Achromobacter xylosoxidans GCA_001813885.1 (cristalzucsd/Achromobacter_xylosoxidans): Intracellular demand
Organism: Achromobacter xylosoxidans
6 reactions.
The model file names no subsystems; reactions are grouped by the subsystem or pathway that their identifiers have in BiGG, VMH, KEGG or MetaCyc, so a group may be only a fragment of its pathway.

Boundary reactions, cytoplasm, leaves the system: S-Adenosyl-4-methylthio-2-oxobutanoate; 5'-deoxyribose; Oxamate; Aminoacetaldehyde; P-Cresol; (2R,4S)-2-methyl-2,3,3,4-tetrahydroxytetrahydrofuran.